Organism: Saccharomyces cerevisiae
Category: Metabolic

Description:
The biosynthesis of cardiolipin (CL) begins in the endoplasmic reticulum. Glycerone phosphate interacts with an NADPH resulting in the release of NADP and glycerol 3-phosphate. Glycerol 3-phosphate reacts with glycerol-3-phosphate O-acyltransferase resulting in the release of 1-acyl-sn-glycerol 3-phosphate (lysophosphatidic acid or LysoPA). The resulting compound reacts with an acyl-CoA via lysophosphatidate acyltransferase, resulting in the release of a phosphatidic acid (PA or 1,2-diacyl-sn-glycerol 3-phosphate). Phosphatidic acid is transported to the mitochondrial outer membrane. Once in, it gets transported into the mitochondrial inner membrane. The phosphatidic acid reacts with cytidine triphosphate through a phosphatidate cytidyltransferase resulting in the release of a CDP-diacylglycerol (CDP-DG). The resulting compound reacts with a glycerol 3-phosphate through a CDP-diacylglycerol-glycerol-3-phosphate 3-phosphatidyltransferase resulting in the release of cytidine monophosphate and phosphatidylglycerophosphate (PGP). PGP reacts with phosphatidylglycerophosphatase GEP4 resulting in the release of phosphatidylglycerol (PG). PG reacts with a CDP-DG through a cardiolipin synthase resulting in the release of CL and cytidine monophosphate. Cardiolipin remodelling begins with the removal of an acyl chain to form 1-monolysocardiolipin (1-MLCL) via the lipase Cld1p. This is followed by the enzyme Taz1p transferring an acyl chain from a phospholipid (e.g. phosphatidylcholine) to reform cardiolipin.

Reactions and transport:
1. Hydrogen Ion + Glycerone phosphate + NADPH => NADP + Glycerol 3-phosphate
2. (2E)-Hexadecenoyl-CoA + Glycerol 3-phosphate => Coenzyme A + 1-palmitoylglycerol 3-phosphate; catalysed by Glycerol-3-phosphate O-acyltransferase (GPT2, SCT1)
3. Palmityl-CoA + 1-palmitoylglycerol 3-phosphate => Coenzyme A + PA(12:0/18:1(9Z)); catalysed by oleoyl-CoA: lysophosphatidate acyltransferase (LOA1, ALE1, TGL4, SLC1, TGL5)
4. Transport: PA(12:0/18:1(9Z)) [Endoplasmic Reticulum] => PA(12:0/18:1(9Z)) [Mitochondrial Outer Membrane]; transporter: ERMES COMPLEX (MMM1, MDM12, MDM10, MDM34)
5. Transport: PA(12:0/18:1(9Z)) [Mitochondrial Outer Membrane] => PA(12:0/18:1(9Z)) [Inner Membrane]; transporter: Ups1/Mdm35p heterodimer (UPS1, MDM35)
6. PA(12:0/18:1(9Z)) + Cytidine triphosphate + Hydrogen Ion => CDP-DG(12:0/18:1(9Z)) + Pyrophosphate; catalysed by Phosphatidate cytidylyltransferase (CDS1, TAM41); EC 2.7.7.41
7. CDP-DG(12:0/18:1(9Z)) + Glycerol 3-phosphate => Cytidine monophosphate + Hydrogen Ion + PGP(12:0/18:1(9Z)); catalysed by CDP-diacylglycerol--glycerol-3-phosphate 3-phosphatidyltransferase (PGS1); EC 2.7.8.5
8. Water + PGP(12:0/18:1(9Z)) => Phosphate + PG(12:0/18:1(9Z)); catalysed by Phosphatidylglycerophosphatase GEP4, mitochondrial (GEP4); EC 3.1.3.27
9. CDP-DG(12:0/18:1(11Z)) + PG(12:0/18:1(9Z)) => Cytidine monophosphate + Hydrogen Ion + CL(12:0/18:1(9Z)/12:0/18:1(11Z)); catalysed by Cardiolipin synthase (CMP-forming) (CRD1); EC 2.7.8.41
10. CL(12:0/18:1(9Z)/12:0/18:1(11Z)) => CL(12:0/18:1(9Z)/12:0/18:1(11Z)) (the change is not specified)
11. CL(12:0/18:1(9Z)/12:0/18:1(11Z)) => 1-MLCL(0:0/16:0/16:0/16:0); catalysed by lipase Cldp1 (CENPK1137D_3078)
12. 1-MLCL(0:0/16:0/16:0/16:0) => 2-MLCL(16:0/16:0/16:0/0:0)
13. 2-MLCL(16:0/16:0/16:0/0:0) => 2-MLCL(16:0/16:0/16:0/0:0) (the change is not specified)
14. 2-MLCL(16:0/16:0/16:0/0:0) => CL(12:0/18:1(9Z)/12:0/18:1(11Z)); catalysed by transacylase Taz1p (CENPK1137D_1833)

Proteins:
Glycerol-3-phosphate O-acyltransferase 2 (GPT2, P36148); Glycerol-3-phosphate O-acyltransferase 1 (SCT1, P32784); acyl-CoA:lyso-phospholipid acyltransferase (ALE1, Q08548); Probable 1-acyl-sn-glycerol-3-phosphate acyltransferase (SLC1, P33333); Lipase 4 (TGL4, P36165); Lysophosphatidic acid:oleoyl-CoA acyltransferase 1 (LOA1, Q06508); Lipase 5 (TGL5, Q12043); CDP-diacylglycerol--glycerol-3-phosphate 3-phosphatidyltransferase (PGS1, P25578); Phosphatidate cytidylyltransferase, mitochondrial (TAM41, P53230); Phosphatidylglycerophosphatase GEP4, mitochondrial (GEP4, P38812); Protein UPS1, mitochondrial (UPS1, Q05776); Mitochondrial distribution and morphology protein 34 (MDM34, P53083); Phosphatidate cytidylyltransferase (CDS1, P38221); Mitochondrial distribution and morphology protein 35 (MDM35, O60200); Maintenance of mitochondrial morphology protein 1 (MMM1, P41800); Mitochondrial distribution and morphology protein 10 (MDM10, P18409); Mitochondrial distribution and morphology protein 12 (MDM12, Q92328); Cardiolipin synthase (CMP-forming) (CRD1, Q07560); lipase Cldp1 (CENPK1137D_3078, N1P9W4); transacylase Taz1p (CENPK1137D_1833, N1NWI7)

Metabolites:
(2E)-Hexadecenoyl-CoA; 1-MLCL(0:0/16:0/16:0/16:0); 1-palmitoylglycerol 3-phosphate; 2-MLCL(16:0/16:0/16:0/0:0); CDP-DG(12:0/18:1(11Z)); CDP-DG(12:0/18:1(9Z)); CL(12:0/18:1(9Z)/12:0/18:1(11Z)); Coenzyme A; Cytidine monophosphate; Cytidine triphosphate; Glycerol 3-phosphate; Glycerone phosphate; Hydrogen Ion; NADP; NADPH; PA(12:0/18:1(9Z)); PG(12:0/18:1(9Z)); PGP(12:0/18:1(9Z)); Palmityl-CoA; Phosphate; Pyrophosphate; Water

Pathway: Cardiolipin Biosynthesis CL(12:0/18:1(9Z)/12:0/18:1(11Z)) (SMP0007137, PW007995)